allOutput (diCenzo-GC/S_meliloti_pSymA_swapping): Reactions with no subsystem (part 1 of 3)
Organism: an organism or community that the file does not name
448 reactions and 371 genes.

reaction | equation | compartment | EC | gene rule | PMID
Ferrocytochrome-c:oxygen oxidoreductase | 4 H+ + O2 + 4 Cytochrome c2+ <=> 2 H2O + 4 Cytochrome c3+ | cytosol | 1.7.2.1, 1.9.3.1 | ((Annotation_Ak83.CDS.8963 or Annotation_Ak83.CDS.8458) or smc01983 or (smc00009 or Annotation_Ak83.CDS.9473 or Annotation_Ak83.CDS.10244) or smc01985 or (smc00010 or Annotation_Ak83.CDS.10242) or (Annotation_Ak83.CDS.8965 or Annotation_Ak83.CDS.8460) or (Annotation_Ak83.CDS.8459 or Annotation_Ak83.CDS.8964) or (Annotation_Ak83.CDS.8966 or Annotation_Ak83.CDS.8461) or (Annotation_Ak83.CDS.10242 or smc00013) or smc01982 or smc03941 or smc01984) or ((smc01983 or (smc00009) or smc01985 or (smc00010) or (smc00013) or smc01982 or smc03941 or smc01984) or ((Annotation_Ak83.CDS.8819) or (Annotation_Ak83.CDS.8820))) | -
D-Mannose-6-phosphate ketol-isomerase | D-mannose-6-phosphate <=> D-fructose-6-phosphate | cytosol | 5.3.1.8 | smc03111 or smc03111 | -
ATP:D-fructose 6-phosphotransferase | D-Fructose + ATP <=> ADP + D-fructose-6-phosphate | cytosol | 2.7.1.1, 2.7.1.4 | (smc02167 or smc02846 or Annotation_Ak83.CDS.10238 or smc02164) or ((smc02167 or smc02846 or smc02164)) | -
Pyrophosphate:D-fructose-6-phosphate 1-phosphotransferase | PPi + D-fructose-6-phosphate <=> H+ + Phosphate + D-fructose-1,6-bisphosphate | cytosol | 2.7.1.90 | smc01852 or (smc01852) | -
D-Glucose-6-phosphate ketol-isomerase | D-glucose-6-phosphate <=> D-fructose-6-phosphate | cytosol | 5.3.1.9 | smc02042 or (smc02042) | -
1L-myo-Inositol-1-phosphate lyase (isomerizing) | Inositol 1-phosphate <=> D-glucose-6-phosphate | cytosol | - | Annotation_Ak83.CDS.9406 | -
Lactose galactohydrolase | H2O + LACT <=> D-Glucose + Galactose | cytosol | 3.2.1.108, 3.2.1.23 | Annotation_Ak83.CDS.9648 | -
xylose isomerase | D-Glucose <=> D-Fructose | cytosol | 5.3.1.5 | smc03163 or (smc03163) | -
Lactulose galactohydrolase | H2O + Lactulose <=> D-Fructose + Galactose | cytosol | 3.2.1.108, 3.2.1.23 | Annotation_Ak83.CDS.9648 | -
Psicose isomerase | D-Psicose <=> D-Fructose | cytosol | - | Annotation_Ak83.CDS.9184 | -
Methyl beta D galactoside galactohydrolase | H2O + Methyl beta-D-galactoside <=> Galactose + Methane | cytosol | 3.2.1.108, 3.2.1.23 | Annotation_Ak83.CDS.9648 | -
rxn00847 | Pyrroloquinoline-quinone + Methanol => Formaldehyde + PQQH2 | cytosol | 1.1.99.8 | Annotation_Ak83.CDS.9474 | -
N-methyl glutamate dehydrogenase | NADH + H2O + N-Methyl-L-glutamate <=> NAD + L-Glutamate + Formaldehyde | cytosol | - | (smc02605 and smc02606 and smc02607 and smc02608) or (smc02605 and smc02606 and smc02607 and smc02608) | -
10-Formyltetrahydrofolate:L-glutamate ligase (ADP-forming) | ATP + L-Glutamate + 10-Formyltetrahydrofolate => H+ + Phosphate + ADP + 10-Formyl-THF-L-glutamate | cytosol | 6.3.2.12, 6.3.2.17 | (smc02763 and smc02763) or ((smc02763 and smc02763)) | -
4-Hydroxy-L-glutamate:2-oxoglutarate aminotransferase | 2-Oxoglutarate + 4-Hydroxy-L-glutamate <=> L-Glutamate + 4-Hydroxy-2-oxoglutarate | cytosol | 2.6.1.23 | (smc04326 or smc01578 or smc00294 or smc00387 or smc02262 or Annotation_Ak83.CDS.9610 or smc01969 or smc04386) or ((smc04326 or smc01578 or smc00294 or smc00387 or smc02262 or smc01969 or smc04386) or (Annotation_Ak83.CDS.8307 or Annotation_Ak83.CDS.8332)) | -
(5-Glutamyl)-peptide:amino-acid 5-glutamyltransferase | H+ + L-Glutamate + L-3-Cyanoalanine => H2O + CO2 + gamma-Glutamyl-3-aminopropiononitrile | cytosol | 2.3.2.2 | Annotation_Ak83.CDS.9723 | -
Hydrogenobyrinate  <=> Hydrogenobyrinate a,c diamide | H2O + 2 ATP + 2 L-Glutamine + Hydrogenobyrinate <=> PPi + 2 ADP + 2 L-Glutamate + Hydrogenobyrinate diamide | cytosol | - | smc04282 or smc04282 | -
aminopeptidase | H2O + gly-glu-L <=> L-Glutamate + Glycine | cytosol | - | (smc02825 or Annotation_Ak83.CDS.8574 or smc02370 or (Annotation_Ak83.CDS.10069 or smc00298) or smc00585) or ((smc02825 or smc02370 or (smc00298) or smc00585)) | -
aminopeptidase | H2O + ala-L-glu-L <=> L-Glutamate + L-Alanine | cytosol | - | (smc02825 or Annotation_Ak83.CDS.8574 or smc02370 or (Annotation_Ak83.CDS.10069 or smc00298) or smc00585) or ((smc02825 or smc02370 or (smc00298) or smc00585)) | -
N-methyl-L-glutamate synthase | H2O + N5-Methyl-L-glutamine <=> NH3 + L-Glutamate + N-Methyl-L-glutamate | cytosol | - | (smc02610 and smc02611 and smc02612) or (smc02610 and smc02611 and smc02612) | -
N-acetylglutaminylglutamine amide synthase | L-Glutamine + cpdNAGG <=> L-Glutamate + cpdNAGGA | cytosol | - | Annotation_Ak83.CDS.9191 | -
aminopeptidase | H2O + ala-L-asp-L <=> L-Aspartate + L-Alanine | cytosol | 3.4.13.18 | (smc02825 or Annotation_Ak83.CDS.8574 or smc02370 or (Annotation_Ak83.CDS.10069 or smc00298) or smc00585) or ((smc02825 or smc02370 or (smc00298) or smc00585)) | -
aminopeptidase | H2O + H+ + met-L-ala-L <=> L-Methionine + L-Alanine | cytosol | - | (Annotation_Ak83.CDS.8574 or smc02825 or (Annotation_Ak83.CDS.10069 or smc00298) or smc00585 or smc02370) or ((smc02825 or (smc00298) or smc00585 or smc02370)) | -
aminopeptidase | H2O + Ala-Gln <=> L-Glutamine + L-Alanine | cytosol | 3.4.13.18 | (smc02825 or Annotation_Ak83.CDS.8574 or smc02370 or (Annotation_Ak83.CDS.10069 or smc00298) or smc00585) or ((smc02825 or smc02370 or (smc00298) or smc00585)) | -
aminopeptidase | H2O + L-alanylglycine <=> Glycine + L-Alanine | cytosol | 3.4.13.18 | (smc02825 or Annotation_Ak83.CDS.8574 or smc02370 or (Annotation_Ak83.CDS.10069 or smc00298) or smc00585) or ((smc02825 or smc02370 or (smc00298) or smc00585)) | -
aminopeptidase | H2O + Gly-Met <=> L-Methionine + Glycine | cytosol | 3.4.13.18 | (smc02825 or Annotation_Ak83.CDS.8574 or smc02370 or (Annotation_Ak83.CDS.10069 or smc00298) or smc00585) or ((smc02825 or smc02370 or (smc00298) or smc00585)) | -
aminopeptidase | H2O + gly-asp-L <=> L-Aspartate + Glycine | cytosol | 3.4.13.18 | (smc02825 or Annotation_Ak83.CDS.8574 or smc02370 or (Annotation_Ak83.CDS.10069 or smc00298) or smc00585) or ((smc02825 or smc02370 or (smc00298) or smc00585)) | -
aminopeptidase | H2O + gly-asn-L <=> Glycine + L-Asparagine | cytosol | - | (smc02825 or Annotation_Ak83.CDS.8574 or smc02370 or (Annotation_Ak83.CDS.10069 or smc00298) or smc00585) or ((smc02825 or smc02370 or (smc00298) or smc00585)) | -
aminopeptidase | H2O + Gly-Gln <=> L-Glutamine + Glycine | cytosol | 3.4.13.18 | (smc02825 or Annotation_Ak83.CDS.8574 or smc02370 or (Annotation_Ak83.CDS.10069 or smc00298) or smc00585) or ((smc02825 or smc02370 or (smc00298) or smc00585)) | -
Gly-Cys aminopeptidase | H2O + Gly-Cys <=> Glycine + L-Cysteine | cytosol | 3.4.11.2 | (smc02825 or Annotation_Ak83.CDS.8574 or smc02370 or (Annotation_Ak83.CDS.10069 or smc00298) or smc00585) or ((smc02825 or smc02370 or (smc00298) or smc00585)) | -
Gly-Leu aminopeptidase | H2O + Gly-Leu <=> Glycine + L-Leucine | cytosol | 3.4.11.2 | (smc02825 or Annotation_Ak83.CDS.8574 or smc02370 or (Annotation_Ak83.CDS.10069 or smc00298) or smc00585) or ((smc02825 or smc02370 or (smc00298) or smc00585)) | -
Gly-Phe aminopeptidase | H2O + Gly-Phe <=> Glycine + L-Phenylalanine | cytosol | 3.4.11.2 | (smc02825 or Annotation_Ak83.CDS.8574 or smc02370 or (Annotation_Ak83.CDS.10069 or smc00298) or smc00585) or ((smc02825 or smc02370 or (smc00298) or smc00585)) | -
Gly-Try aminopeptidase | H2O + Gly-Tyr <=> Glycine + L-Tyrosine | cytosol | 3.4.11.2 | (smc02825 or Annotation_Ak83.CDS.8574 or smc02370 or (Annotation_Ak83.CDS.10069 or smc00298) or smc00585) or ((smc02825 or smc02370 or (smc00298) or smc00585)) | -
thiazole phosphate synthesis | ATP + L-Tyrosine + L-Cysteine + 1-deoxy-D-xylulose5-phosphate => H2O + PPi + CO2 + AMP + L-Alanine + 4-Methyl-5--2-phosphoethyl-thiazole + 4-Hydroxy-benzylalcohol | cytosol | - | Annotation_Ak83.CDS.9693 and Annotation_Ak83.CDS.9692 | -
aminopeptidase | H2O + Ala-His <=> L-Alanine + L-Histidine | cytosol | 3.4.13.18 | (smc02825 or Annotation_Ak83.CDS.8574 or smc02370 or (Annotation_Ak83.CDS.10069 or smc00298) or smc00585) or ((smc02825 or smc02370 or (smc00298) or smc00585)) | -
aminopeptidase | H2O + ala-L-Thr-L <=> L-Alanine + L-Threonine | cytosol | - | (smc02825 or Annotation_Ak83.CDS.8574 or smc02370 or (Annotation_Ak83.CDS.10069 or smc00298) or smc00585) or ((smc02825 or smc02370 or (smc00298) or smc00585)) | -
Nitrogen fixing symbiosis reaction | Glycogen [cytosol] + 3 H+ [cytosol] + L-Aspartate [cytosol] + L-Alanine [cytosol] + L-Arginine [cytosol] + Palmitate [cytosol] + cpdFixed [cytosol] + 0.01 cpdSymCoF [cytosol] => L-Alanine [extracellular space] + L-Aspartate [extracellular space] + glycogen(n-1) [cytosol] + cpdFixed [extracellular space] | several | - | - | -
cpd00155 phosphorylase | Glycogen + H+ + Phosphate <=> glycogen(n-1) + Glucose-1-phosphate | cytosol | - | smc04460 or (smc04460) | -
glycogen synthase (ADPGlc) | glycogen(n-1) + ADPglucose <=> Glycogen + ADP | cytosol | 2.4.1.21 | (smc03924 or Annotation_Ak83.CDS.9805) or ((smc03924)) | -
Bulk soil biomass reaction | 0.0001 CoA + 0.0001 NADH + 0.0001 NAD + 0.0001 NADP + 0.0001 NADPH + 0.0001 Pyridoxal phosphate + 0.0001 Mg + 0.0001 fe3 + 0.0001 Fe2+ + 0.0001 K+ + 0.0001 Zn2+ + 0.017751 Peptidoglycan polymer (n subunits) + 0.0001 Ubiquinone-8 + 0.0001 GSH + 5.2742e-05 Spermidine + 0.0001 Mn2+ + 0.0001 Tetrahydrofolate + 0.0001 FAD + 0.0001 FADH2 + 0.0001 TPP + 0.012899 Phosphatidylglycerol dioctadec-11-enoyl + 0.0001 5-10-Methylenetetrahydrofolate + 0.00026356 Putrescine + 0.0001 PAN + 0.02467 Glycogen + 0.0001 Calomide + 0.0001 Co2+ + 0.0001 Folate + 0.0033073 1,2-Diacyl-sn-glycerol dioctadec-11-enoyl + 0.0001 Riboflavin + 0.043525 phosphatidylethanolamine dioctadec-11-enoyl + 0.0001 Na+ + 0.0001 BIOT + 0.0001 Holo-[carboxylase] + 0.0001 Oxidized glutathione + 0.0001 Ca2+ + 0.0071853 core oligosaccharide lipid A + 0.0027253 cardiolipin tetraoctadec-11-enoyl + 0.097369 Lecithin + 0.0033778 cpdOL + 1.0222 Poly-beta-hydroxybutyrate + 0.024919 cpdEPSLn + 0.0062297 cpdEPSHn + 0.00090612 DNA + 0.0022966 RNA + 0.00045458 Protein => Biomass + 0.02467 glycogen(n-1) + 0.017751 Peptidoglycan polymer (n-1 subunits) + 1.0222 ((R)-3-Hydroxybutanoyl)(n-2) + 0.024919 cpdEPSLn1 + 0.0062297 cpdEPSHn1 | cytosol | - | - | -
poly-beta-hydroxybutyrate synthesis | ((R)-3-Hydroxybutanoyl)(n-2) + 2 (R)-3-Hydroxybutanoyl-CoA <=> 2 CoA + Poly-beta-hydroxybutyrate | cytosol | 2.3.1.- | smc00296 or smc00296 | -
Rhizosphere soil biomass reaction | 0.017751 Peptidoglycan polymer (n subunits) + 5.2742e-05 Spermidine + 0.012899 Phosphatidylglycerol dioctadec-11-enoyl + 0.00026356 Putrescine + 0.02467 Glycogen + 0.0033073 1,2-Diacyl-sn-glycerol dioctadec-11-enoyl + 0.043525 phosphatidylethanolamine dioctadec-11-enoyl + 0.0071853 core oligosaccharide lipid A + 0.0027253 cardiolipin tetraoctadec-11-enoyl + 0.097369 Lecithin + 0.0033778 cpdOL + 1.0222 Poly-beta-hydroxybutyrate + 0.049837 cpdEPSLn + 0.012459 cpdEPSHn + 0.00090612 DNA + 0.0022966 RNA + 0.00045458 Protein + 0.0008927 cpdNodF => Biomass + 0.02467 glycogen(n-1) + 0.017751 Peptidoglycan polymer (n-1 subunits) + 1.0222 ((R)-3-Hydroxybutanoyl)(n-2) + 0.049837 cpdEPSLn1 + 0.012459 cpdEPSHn1 | cytosol | - | - | -
Peptidoglycan subunit synthesis | Peptidoglycan polymer (n-1 subunits) + Undecaprenyl-diphospho-N-acetylmuramoyl--N-acetylglucosamine-L-ala-D-glu-meso-2-6-diaminopimeloyl-D-ala-D-ala <=> Peptidoglycan polymer (n subunits) + Bactoprenyl diphosphate | cytosol | - | (smc02856 or Annotation_Ak83.CDS.8847 or smc00122 or Annotation_Ak83.CDS.8133 or smc01334 or Annotation_Ak83.CDS.10383) or ((smc02856 or smc00122 or smc01334)) | -
HMW Succinoglycan biosynthesis | cpdEPSHn1 + cpdEPSi11 => cpdEPSHn + Bactoprenyl diphosphate | cytosol | - | Annotation_Ak83.CDS.10108 and Annotation_Ak83.CDS.10125 | -
HMW Succinoglycan cleavage | cpdEPSHn + cpdEPSLn1 => cpdEPSLn + cpdEPSHn1 | cytosol | - | Annotation_Ak83.CDS.10114 or Annotation_Ak83.CDS.10136 | -
LMW Succinoglycan biosynthesis | cpdEPSLn1 + cpdEPSi11 => cpdEPSLn + Bactoprenyl diphosphate | cytosol | - | Annotation_Ak83.CDS.10108 and Annotation_Ak83.CDS.10118 | -
Threonine phosphate synthase | ATP + L-Threonine <=> ADP + L-Threonine phosphate | cytosol | - | unknown gene | -
O-Succinyl-L-homoserine succinate-lyase (adding cysteine) | Succinate + Cystathionine <=> L-Cysteine + O-Succinyl-L-homoserine | cytosol | 2.5.1.48 | (smc02595 or smc01976 or smc01666) or ((smc02595 or smc01976 or smc01666)) | -
sulphur atom for Fe_S cluster biogenesis | L-Cysteine => L-Alanine + S | cytosol | - | smc00529 or smc00529 | -
Iron sulfur cluster assembly | 4 Fe2+ + 2 S => cpdFe4S4 | cytosol | - | smc01006 or smc01006 | -
Symbiosis cofactors | Mg + Calomide + Oxidized glutathione + H+ + ATP + Thiamin + Pyridoxol + Molybdate + hemeO + Homocitrate + cpdFe4S4 => cpdSymCoF | cytosol | - | none (spontaneous) | -
N-acetylglutaminylglutamine synthase | 2 L-Glutamine + Acetyl-CoA <=> CoA + H2O + H+ + cpdNAGG | cytosol | - | Annotation_Ak83.CDS.9190 | -
dimethylamine monooxygenase | NADH + H+ + O2 + (CH3)2NH <=> NAD + H2O + Formaldehyde + Methanamine | cytosol | - | (smc04150 and smc04151 and smc04152 and smc04153) or (smc04150 and smc04151 and smc04152 and smc04153) | -
Stachydrine N-demethylation | NADH + H+ + O2 + Stachydrine <=> NAD + H2O + Formaldehyde + cpdNMLP | cytosol | - | Annotation_Ak83.CDS.9079 and Annotation_Ak83.CDS.9078 and Annotation_Ak83.CDS.8260 | -
N-methyl-L-proline N-demethylation | H2O + O2 + cpdNMLP <=> H2O2 + Formaldehyde + L-Proline | cytosol | - | Annotation_Ak83.CDS.10181 | -
Cystathionine L-homocysteine-lyase (deaminating) | H2O + Cystathionine => Pyruvate + NH3 + Homocysteine | cytosol | 4.4.1.8 | smc02117 or (smc02117) | -
2-Acetolactate pyruvate-lyase (carboxylating) | TPP + ALCTT <=> Pyruvate + 2-Hydroxyethyl-ThPP | cytosol | 2.2.1.6 | (smc01431 and smc01430) or ((smc01431 and smc01430)) | -
D-Amino acid dehydrogenase | FAD + H2O + D-Alanine <=> FADH2 + Pyruvate + NH3 | cytosol | 1.4.99.1 | (smc03265 or smc00797 or smc03200) or ((smc00797 or smc03200) or (Annotation_Ak83.CDS.9053)) | -
(S)-2-Aceto-2-hydroxybutanoate pyruvate-lyase (carboxylating) | 2-Hydroxyethyl-ThPP + 2-Oxobutyrate <=> TPP + 2-Aceto-2-hydroxybutanoate | cytosol | 2.2.1.6 | (smc01431 and smc01430) or ((smc01431 and smc01430)) | -
3-Phospho-D-glyceroyl phosphate phosphohydrolase | H2O + 1,3-Bisphospho-D-glycerate => 2 H+ + Phosphate + 3-Phosphoglycerate | cytosol | 3.6.1.7 | Annotation_Ak83.CDS.2364 | -
Dihydrolipoamide:NAD+ oxidoreductase | NAD + Dihydrolipoamide <=> NADH + H+ + Lipoamide | cytosol | 1.8.1.4 | (smc02487 or smc03204 or smc01035) or ((smc02487 or smc03204 or smc01035)) | -
R Tartrate carboxy lyase | H+ + Tartrate => CO2 + Glycerate | cytosol | 4.1.1.73 | Annotation_Ak83.CDS.8796 and Annotation_Ak83.CDS.8796 | -
3-Hydroxy-2-methylpropanoate:NAD+ oxidoreductase | NAD + 3-Hydroxyisobutyrate <=> NADH + H+ + 3-Oxo-2-methylpropanoate | cytosol | 1.1.1.31 | ((Annotation_Ak83.CDS.9798 or Annotation_Ak83.CDS.9770) or (smc01638 or smc02227)) or (((smc01638 or smc02227))) | -
2-Methyl-3-oxopropanoate:NAD+ oxidoreductase (CoA-propanoylating) | CoA + NAD + 3-Oxo-2-methylpropanoate <=> NADH + CO2 + Propionyl-CoA | cytosol | 1.2.1.27 | smc00781 or (smc00781) | -
ATP:erythritol 4-phosphotransferase | ATP + Phycite <=> ADP + D-Erythritol 4-phosphate | cytosol | 2.7.1.27 | smc01623 or smc01623 | -
Erythritol 4-phosphate dehydrogenase | NAD + D-Erythritol 4-phosphate <=> NADH + H+ + D-Erythrulose | cytosol | - | smc01620 or smc01620 | -
D-erythrulose-1-P dehydrogenase | NAD + D-Erythrulose <=> NADH + H+ + cpdERYI3 | cytosol | - | smc01616 or smc01616 | -
3-keto-erythrose-4-phosphate dehydrogenase | NAD + cpdERYI3 <=> NADH + H+ + cpdERYI4 | cytosol | - | unknown gene | -
3-keto-erythronate-4-phosphate decarboxylase | cpdERYI4 <=> CO2 + Glycerone-phosphate | cytosol | - | unknown gene | -
Glycerone phosphate phosphohydrolase (alkaline optimum) | H2O + Glycerone-phosphate => H+ + Phosphate + Glycerone | cytosol | 3.1.3.1, 3.1.3.2 | (smc01907 or smc03108) or ((smc01907 or smc03108) or (Annotation_Ak83.CDS.3314 or Annotation_Ak83.CDS.9886 or Annotation_Ak83.CDS.10567 or Annotation_Ak83.CDS.10587 or Annotation_Ak83.CDS.10566)) | -
ATP:adonitol 1-phosphotransferase | ATP + Ribitol <=> ADP + cpdADO1P | cytosol | 2.7.1.27 | smc01623 or smc01623 | -
Adonitol 1-phosphate dehydrogenase | NAD + cpdADO1P <=> NADH + H+ + cpdXYL1P | cytosol | - | smc01622 or smc01622 | -
L-xylulose 1-phosphate aldolase | cpdXYL1P <=> cpdRIB1P | cytosol | - | smc01623 or smc01623 | -
Adonitol 1-phosphate dehydrogenase | H2O + cpdARA1P <=> H+ + ADP + cpdRIB1P | cytosol | - | smc01622 or smc01622 | -
D-ribulose 1-phosphate phosphatase | cpdRIB1P <=> Phosphate + D-Ribulose | cytosol | - | smc01617 or smc01617 | -
ATP:L-arabitol 1-phosphotransferase | ATP + L-Lyxitol <=> ADP + cpdARA1P | cytosol | 2.7.1.27 | smc01623 or smc01623 | -
NG,NG-Dimethyl-L-arginine dimethylamidohydrolase | H2O + NG,NG-Dimethyl-L-arginine => Citrulline + (CH3)2NH | cytosol | 3.5.3.18 | Annotation_Ak83.CDS.10376 | -
2-Methylpropanoyl-CoA:oxygen 2,3-oxidoreductase | O2 + 2 Isobutyryl-CoA => 2 H2O + 2 Methacrylyl-CoA | cytosol | 1.3.99.2 | (Annotation_Ak83.CDS.8535 or smc01639) or ((smc01639)) | -
2-Acetolactate methylmutase | ALCTT <=> 2-Oxo-3-hydroxyisovalerate | cytosol | 5.4.99.3 | smc04346 or (smc04346) | -
O-Succinylbenzoyl-CoA 1,4-dihydroxy-2-naphthoate-lyase | Succinylbenzoyl-CoA => CoA + 1-4-Dihydroxy-2-naphthoate | cytosol | 4.1.3.36 | unknown gene | -
4a-hydroxytetrahydrobiopterin hydro-lyase | 4a-Hydroxytetrahydrobiopterin <=> H2O + Dihydrobiopterin | cytosol | 4.2.1.96 | smc03834 or (smc03834) | -
Undecaprenyl-diphospho-N-acetylmuramoyl-(N-acetylglucosamine)- | NH3 + ATP + Undecaprenyl-diphospho-N-acetylmuramoyl-(N-acetylglucosamine)-L-alanyl-D-glutamyl-L-lysyl-D-alanyl-D-alanine => H+ + Phosphate + ADP + Undecaprenyl-diphospho-N-acetylmuramoyl-(N-acetylglucosamine)-L-alanyl-D-glutaminyl-L-lysyl-D-alanyl-D-alanine | cytosol | 6.3.1.2 | smc00948 or (smc00948) | -
Undecaprenyl-diphospho-N-acetylmuramoyl-(N-acetylglucosamine)- | NH3 + ATP + Undecaprenyl-diphospho-N-acetylmuramoyl--N-acetylglucosamine-L-ala-D-glu-meso-2-6-diaminopimeloyl-D-ala-D-ala => H+ + Phosphate + ADP + Undecaprenyl-diphospho-N-acetylmuramoyl-(N-acetylglucosamine)-L-alanyl-D-glutaminyl-meso-2,6-diaminopimeloyl-D-alanyl-D-alanine | cytosol | 6.3.1.2 | smc00948 or (smc00948) | -
trans-hexaprenyltranstransferase | Isopentenyldiphosphate + all-trans-Hexaprenyl diphosphate => PPi + all-trans-Heptaprenyl diphosphate | cytosol | 2.5.1.-, 2.5.1.30 | unknown gene | -
rxn12008 | Isopentenyldiphosphate + all-trans-Heptaprenyl diphosphate => PPi + Farnesylfarnesylgeraniol | cytosol | 2.5.1.- | unknown gene | -
rxn03931 | H2O + DKDI => H+ + DKH | cytosol | 3.7.1.- | smc01166 or (smc01166) | -
ATP:5-dehydro-2-deoxy-D-gluconate 6-phosphotransferase | ATP + DKH <=> ADP + DKHP | cytosol | - | (smc00432 and smc01165) or ((smc00432 and smc01165)) | -
nitric oxide, NAD(P)H2:oxygen oxidoreductase | NADH + 2 O2 + 2 NO <=> NAD + H+ + 2 Nitrate | cytosol | 1.14.12.17 | Annotation_Ak83.CDS.8445 | -
nitric oxide, NADPH2:oxygen oxidoreductase | NADPH + 2 O2 + 2 NO <=> NADP + H+ + 2 Nitrate | cytosol | 1.14.12.17 | Annotation_Ak83.CDS.8445 | -
S-adenosyl-L-methionine:(E)-prop-1-ene-1,2,3-tricarboxylate | S-Adenosyl-L-methionine + trans-Aconitate <=> S-Adenosyl-homocysteine + (E)-3-(Methoxycarbonyl)pent-2-enedioate | cytosol | 2.1.1.144 | smc00225 or (smc00225) | -
S-adenosyl-L-methionine:cobalt-factor-II C20-methyltransferase | S-Adenosyl-L-methionine + Cobalt-precorrin 2 <=> H+ + S-Adenosyl-homocysteine + Cobalt-precorrin 3 | cytosol | 2.1.1.151 | smc03191 or (smc03191) | -
monomethylphosphatidylethanolamine methylation | S-Adenosyl-L-methionine + cpdMMPE <=> S-Adenosyl-homocysteine + cpdDMPE | cytosol | - | smc00414 or smc00414 | -
phosphatidylethanolamine methylation | phosphatidylethanolamine dioctadec-11-enoyl + S-Adenosyl-L-methionine <=> S-Adenosyl-homocysteine + cpdMMPE | cytosol | - | smc00414 or smc00414 | -
dimethylphosphatidylethanolamine methylation | S-Adenosyl-L-methionine + cpdDMPE <=> Lecithin + S-Adenosyl-homocysteine | cytosol | - | smc00414 or smc00414 | -
rxn04132 | H2O + 5-Hydroxyisourate => CO2 + (R)-Allantoin | cytosol | - | (Annotation_Ak83.CDS.10031 or Annotation_Ak83.CDS.10395) or (unknown gene) | -
rxn04133 | H2O + 5-Hydroxyisourate => CO2 + Allantoin | cytosol | - | none (spontaneous) | -
isochorismate:2-oxoglutarate:cyclodienyltransferase(decarboxylating, | H+ + 2-Oxoglutarate + Isochorismate => CO2 + Pyruvate + SHCHC | cytosol | 2.5.1.64, 4.1.1.71, 4.1.3.- | unknown gene | -
NCAIR synthetase and NCAIR mutase | ATP + H2CO3 + AIR => H+ + Phosphate + ADP + 5'-Phosphoribosyl-4-carboxy-5-aminoimidazole | cytosol | - | (smc04001 and smc04002) or ((smc04001 and smc04002)) | -
FACOAL140(ISO) | CoA + H+ + ATP + fa1 => PPi + AMP + fa1coa | cytosol | 6.2.1.3 | (smc00592 or smc02162 or smc00965 or smc00261) or ((smc00592 or smc02162 or smc00965 or smc00261) or (Annotation_Ak83.CDS.10657 or Annotation_Ak83.CDS.9022)) | -
isotetradecanoyl-glycerol-3-phosphate O-acyltransferase | Glycerol-3-phosphate + fa1coa => CoA + 1-isotetradecanoyl-sn-glycerol 3-phosphate | cytosol | 2.3.1.15 | (smc01362 and smc01784) or ((smc01362 and smc01784)) | -
isotetradecanoyl-1-acylglycerol-3-phosphate O-acyltransferase | fa1coa + 1-isotetradecanoyl-sn-glycerol 3-phosphate => CoA + 1,2-diisotetradecanoyl-sn-glycerol 3-phosphate | cytosol | 2.3.1.51 | (smc02158 or smc01116) or ((smc02158 or smc01116)) | -
isotetradecanoyl-phosphatidate cytidylyltransferase | CTP + 1,2-diisotetradecanoyl-sn-glycerol 3-phosphate <=> PPi + CDP-1,2-diisotetradecanoylglycerol | cytosol | 2.7.7.41 | (smc02157 or smc02096) or ((smc02157 or smc02096)) | -
isotetradecanoyl-CDPdiacylglycerol-serine O-phosphatidyltransferase | L-Serine + CDP-1,2-diisotetradecanoylglycerol => H+ + CMP + Diisotetradecanoylphosphatidylserine | cytosol | 2.7.8.8 | smc00552 or (smc00552) | -
isotetradecanoyl-phosphatidylserine decarboxylase | 2 H+ + Diisotetradecanoylphosphatidylserine <=> CO2 + Diisotetradecanoylphosphatidylethanolamine | cytosol | 4.1.1.65 | smc00551 or (smc00551) | -
isotetradecanoyl-CDPdiacylglycerol:sn-glycerol-3-phosphate 3-phosphatidyltransferase | Glycerol-3-phosphate + CDP-1,2-diisotetradecanoylglycerol <=> CMP + Diisotetradecanoylphosphatidylglycerophosphate | cytosol | 2.7.8.5 | (smc02159 or smc00601) or ((smc02159 or smc00601)) | -
isotetradecanoyl-Phosphatidylglycerophosphate phosphohydrolase | H2O + Diisotetradecanoylphosphatidylglycerophosphate => H+ + Phosphate + Diisotetradecanoylphosphatidylglycerol | cytosol | 3.1.3.27 | smc04406 or (smc04406) | -
isotetradecanoyl-cardiolipin synthase | 2 Diisotetradecanoylphosphatidylglycerol <=> Glycerol + Isotetradecanoylcardiolipin (B. subtilis) | cytosol | - | (smc02076 or smc04448) or ((smc02076 or smc04448)) | -
cardiolipin synthase (periplasmic, n-C18:1) | 2 Phosphatidylglycerol dioctadec-11-enoyl <=> cardiolipin tetraoctadec-11-enoyl + Glycerol | cytosol | - | smc02076 or smc02076 | -
palmitoyl-cardiolipin synthase | 2 Phosphatidylglycerol dihexadecanoyl <=> Glycerol + Palmitoylcardiolipin (B. subtilis) | cytosol | - | (smc02076 or smc04448) or ((smc02076 or smc04448)) | -
myristoyl-cardiolipin synthase | 2 Phosphatidylglycerol ditetradecanoyl <=> Glycerol + Myristoylcardiolipin (B. subtilis) | cytosol | - | (smc02076 or smc04448) or ((smc02076 or smc04448)) | -
stearoyl-cardiolipin synthase | 2 Phosphatidylglycerol dioctadecanoyl <=> Glycerol + Stearoylcardiolipin (B. subtilis) | cytosol | - | (smc02076 or smc04448) or ((smc02076 or smc04448)) | -
isoheptadecanoyl-cardiolipin synthase | 2 Diisoheptadecanoylphosphatidylglycerol <=> Glycerol + Isoheptadecanoylcardiolipin (B. subtilis) | cytosol | - | (smc02076 or smc04448) or ((smc02076 or smc04448)) | -
anteisoheptadecanoyl-cardiolipin synthase | 2 Dianteisoheptadecanoylphosphatidylglycerol <=> Glycerol + Anteisoheptadecanoylcardiolipin (B. subtilis) | cytosol | - | (smc02076 or smc04448) or ((smc02076 or smc04448)) | -
isopentadecanoyl-cardiolipin synthase | 2 Diisopentadecanoylphosphatidylglycerol <=> Glycerol + Isopentadecanoylcardiolipin (B. subtilis) | cytosol | - | (smc02076 or smc04448) or ((smc02076 or smc04448)) | -
anteisopentadecanoyl-cardiolipin synthase | 2 Dianteisopentadecanoylphosphatidylglycerol <=> Glycerol + Anteisopentadecanoylcardiolipin (B. subtilis) | cytosol | - | (smc02076 or smc04448) or ((smc02076 or smc04448)) | -
isohexadecanoyl-cardiolipin synthase | 2 Diisohexadecanoylphosphatidylglycerol <=> Glycerol + Isohexadecanoylcardiolipin (B. subtilis) | cytosol | - | (smc02076 or smc04448) or ((smc02076 or smc04448)) | -
isotetradecanoyl-Diacylglycerol kinase | ATP + 1,2-Diisotetradecanoyl-sn-glycerol <=> ADP + 1,2-diisotetradecanoyl-sn-glycerol 3-phosphate | cytosol | 2.7.1.107 | smc04213 or smc04213 | -
FACOAL150(anteiso) | CoA + H+ + ATP + fa4 => PPi + AMP + fa4coa | cytosol | 6.2.1.3 | (smc00592 or smc02162 or smc00965 or smc00261) or ((smc00592 or smc02162 or smc00965 or smc00261) or (Annotation_Ak83.CDS.10657 or Annotation_Ak83.CDS.9022)) | -
anteisopentadecanoyl-glycerol-3-phosphate O-acyltransferase | Glycerol-3-phosphate + fa4coa => CoA + 1-anteisopentadecanoyl-sn-glycerol 3-phosphate | cytosol | 2.3.1.15 | (smc01362 and smc01784) or ((smc01362 and smc01784)) | -
anteisopentadecanoyl-1-acylglycerol-3-phosphate O-acyltransferase | fa4coa + 1-anteisopentadecanoyl-sn-glycerol 3-phosphate => CoA + 1,2-dianteisopentadecanoyl-sn-glycerol 3-phosphate | cytosol | 2.3.1.51 | (smc02158 or smc01116) or ((smc02158 or smc01116)) | -
anteisopentadecanoyl-phosphatidate cytidylyltransferase | CTP + 1,2-dianteisopentadecanoyl-sn-glycerol 3-phosphate <=> PPi + CDP-1,2-dianteisopentadecanoylglycerol | cytosol | 2.7.7.41 | (smc02157 or smc02096) or ((smc02157 or smc02096)) | -
anteisopentadecanoyl-CDPdiacylglycerol-serine O-phosphatidyltransferase | L-Serine + CDP-1,2-dianteisopentadecanoylglycerol => H+ + CMP + Dianteisopentadecanoylphosphatidylserine | cytosol | 2.7.8.8 | smc00552 or (smc00552) | -
anteisopentadecanoyl-phosphatidylserine decarboxylase | 2 H+ + Dianteisopentadecanoylphosphatidylserine <=> CO2 + Dianteisopentadecanoylphosphatidylethanolamine | cytosol | 4.1.1.65 | smc00551 or (smc00551) | -
anteisopentadecanoyl-CDPdiacylglycerol:sn-glycerol-3-phosphate 3-phosphatidyltransferase | Glycerol-3-phosphate + CDP-1,2-dianteisopentadecanoylglycerol <=> CMP + Dianteisopentadecanoylphosphatidylglycerophosphate | cytosol | 2.7.8.5 | (smc02159 or smc00601) or ((smc02159 or smc00601)) | -
anteisopentadecanoyl-Phosphatidylglycerophosphate phosphohydrolase | H2O + Dianteisopentadecanoylphosphatidylglycerophosphate => H+ + Phosphate + Dianteisopentadecanoylphosphatidylglycerol | cytosol | 3.1.3.27 | smc04406 or (smc04406) | -
anteisopentadecanoyl-Diacylglycerol kinase | ATP + 1,2-Dianteisopentadecanoyl-sn-glycerol <=> ADP + 1,2-dianteisopentadecanoyl-sn-glycerol 3-phosphate | cytosol | 2.7.1.107 | smc04213 or smc04213 | -
FACOAL150(ISO) | CoA + H+ + ATP + fa3 => PPi + AMP + fa3coa | cytosol | 6.2.1.3 | (smc00592 or smc02162 or smc00965 or smc00261) or ((smc00592 or smc02162 or smc00965 or smc00261) or (Annotation_Ak83.CDS.10657 or Annotation_Ak83.CDS.9022)) | -
isopentadecanoyl-glycerol-3-phosphate O-acyltransferase | Glycerol-3-phosphate + fa3coa => CoA + 1-isopentadecanoyl-sn-glycerol 3-phosphate | cytosol | 2.3.1.15 | (smc01362 and smc01784) or ((smc01362 and smc01784)) | -
isopentadecanoyl-1-acylglycerol-3-phosphate O-acyltransferase | fa3coa + 1-isopentadecanoyl-sn-glycerol 3-phosphate => CoA + 1,2-diisopentadecanoyl-sn-glycerol 3-phosphate | cytosol | 2.3.1.51 | (smc02158 or smc01116) or ((smc02158 or smc01116)) | -
isopentadecanoyl-phosphatidate cytidylyltransferase | CTP + 1,2-diisopentadecanoyl-sn-glycerol 3-phosphate <=> PPi + CDP-1,2-diisopentadecanoylglycerol | cytosol | 2.7.7.41 | (smc02157 or smc02096) or ((smc02157 or smc02096)) | -
isopentadecanoyl-CDPdiacylglycerol-serine O-phosphatidyltransferase | L-Serine + CDP-1,2-diisopentadecanoylglycerol => H+ + CMP + Diisopentadecanoylphosphatidylserine | cytosol | 2.7.8.8 | smc00552 or (smc00552) | -
isopentadecanoyl-phosphatidylserine decarboxylase | 2 H+ + Diisopentadecanoylphosphatidylserine <=> CO2 + Diisopentadecanoylphosphatidylethanolamine | cytosol | 4.1.1.65 | smc00551 or (smc00551) | -
isopentadecanoyl-CDPdiacylglycerol:sn-glycerol-3-phosphate 3-phosphatidyltransferase | Glycerol-3-phosphate + CDP-1,2-diisopentadecanoylglycerol <=> CMP + Diisopentadecanoylphosphatidylglycerophosphate | cytosol | 2.7.8.5 | (smc02159 or smc00601) or ((smc02159 or smc00601)) | -
isopentadecanoyl-Phosphatidylglycerophosphate phosphohydrolase | H2O + Diisopentadecanoylphosphatidylglycerophosphate => H+ + Phosphate + Diisopentadecanoylphosphatidylglycerol | cytosol | 3.1.3.27 | smc04406 or (smc04406) | -
isopentadecanoyl-Diacylglycerol kinase | ATP + 1,2-Diisopentadecanoyl-sn-glycerol <=> ADP + 1,2-diisopentadecanoyl-sn-glycerol 3-phosphate | cytosol | 2.7.1.107 | smc04213 or smc04213 | -
FACOAL160(ISO) | CoA + H+ + ATP + fa6 => PPi + AMP + fa6coa | cytosol | 6.2.1.3 | (smc00592 or smc02162 or smc00965 or smc00261) or ((smc00592 or smc02162 or smc00965 or smc00261) or (Annotation_Ak83.CDS.10657 or Annotation_Ak83.CDS.9022)) | -
isohexadecanoyl-glycerol-3-phosphate O-acyltransferase | Glycerol-3-phosphate + fa6coa => CoA + 1-isohexadecanoyl-sn-glycerol 3-phosphate | cytosol | 2.3.1.15 | (smc01362 and smc01784) or ((smc01362 and smc01784)) | -
isohexadecanoyl-1-acylglycerol-3-phosphate O-acyltransferase | fa6coa + 1-isohexadecanoyl-sn-glycerol 3-phosphate => CoA + 1,2-diisohexadecanoyl-sn-glycerol 3-phosphate | cytosol | 2.3.1.51 | (smc02158 or smc01116) or ((smc02158 or smc01116)) | -
isohexadecanoyl-phosphatidate cytidylyltransferase | CTP + 1,2-diisohexadecanoyl-sn-glycerol 3-phosphate <=> PPi + CDP-1,2-diisohexadecanoylglycerol | cytosol | 2.7.7.41 | (smc02157 or smc02096) or ((smc02157 or smc02096)) | -
isohexadecanoyl-CDPdiacylglycerol-serine O-phosphatidyltransferase | L-Serine + CDP-1,2-diisohexadecanoylglycerol => H+ + CMP + Diisohexadecanoylphosphatidylserine | cytosol | 2.7.8.8 | smc00552 or (smc00552) | -
isohexadecanoyl-phosphatidylserine decarboxylase | 2 H+ + Diisohexadecanoylphosphatidylserine <=> CO2 + Diisohexadecanoylphosphatidylethanolamine | cytosol | 4.1.1.65 | smc00551 or (smc00551) | -
isohexadecanoyl-CDPdiacylglycerol:sn-glycerol-3-phosphate 3-phosphatidyltransferase | Glycerol-3-phosphate + CDP-1,2-diisohexadecanoylglycerol <=> CMP + Diisohexadecanoylphosphatidylglycerophosphate | cytosol | 2.7.8.5 | (smc02159 or smc00601) or ((smc02159 or smc00601)) | -
isohexadecanoyl-Phosphatidylglycerophosphate phosphohydrolase | H2O + Diisohexadecanoylphosphatidylglycerophosphate => H+ + Phosphate + Diisohexadecanoylphosphatidylglycerol | cytosol | 3.1.3.27 | smc04406 or (smc04406) | -
isohexadecanoyl-Diacylglycerol kinase | ATP + 1,2-Diisohexadecanoyl-sn-glycerol <=> ADP + 1,2-diisohexadecanoyl-sn-glycerol 3-phosphate | cytosol | 2.7.1.107 | smc04213 or smc04213 | -
FACOAL170(anteiso) | CoA + H+ + ATP + fa12 => PPi + AMP + fa12coa | cytosol | 6.2.1.3 | (smc00592 or smc02162 or smc00965 or smc00261) or ((smc00592 or smc02162 or smc00965 or smc00261) or (Annotation_Ak83.CDS.10657 or Annotation_Ak83.CDS.9022)) | -
anteisoheptadecanoyl-glycerol-3-phosphate O-acyltransferase | Glycerol-3-phosphate + fa12coa => CoA + 1-anteisoheptadecanoyl-sn-glycerol 3-phosphate | cytosol | 2.3.1.15 | (smc01362 and smc01784) or ((smc01362 and smc01784)) | -
anteisoheptadecanoyl-1-acylglycerol-3-phosphate O-acyltransferase | fa12coa + 1-anteisoheptadecanoyl-sn-glycerol 3-phosphate => CoA + 1,2-dianteisoheptadecanoyl-sn-glycerol 3-phosphate | cytosol | 2.3.1.51 | (smc02158 or smc01116) or ((smc02158 or smc01116)) | -
anteisoheptadecanoyl-phosphatidate cytidylyltransferase | CTP + 1,2-dianteisoheptadecanoyl-sn-glycerol 3-phosphate <=> PPi + CDP-1,2-dianteisoheptadecanoylglycerol | cytosol | 2.7.7.41 | (smc02157 or smc02096) or ((smc02157 or smc02096)) | -
anteisoheptadecanoyl-CDPdiacylglycerol-serine O-phosphatidyltransferase | L-Serine + CDP-1,2-dianteisoheptadecanoylglycerol => H+ + CMP + Dianteisoheptadecanoylphosphatidylserine | cytosol | 2.7.8.8 | smc00552 or (smc00552) | -
anteisoheptadecanoyl-phosphatidylserine decarboxylase | 2 H+ + Dianteisoheptadecanoylphosphatidylserine <=> CO2 + Dianteisoheptadecanoylphosphatidylethanolamine | cytosol | 4.1.1.65 | smc00551 or (smc00551) | -
anteisoheptadecanoyl-CDPdiacylglycerol:sn-glycerol-3-phosphate 3-phosphatidyltransferase | Glycerol-3-phosphate + CDP-1,2-dianteisoheptadecanoylglycerol <=> CMP + Dianteisoheptadecanoylphosphatidylglycerophosphate | cytosol | 2.7.8.5 | (smc02159 or smc00601) or ((smc02159 or smc00601)) | -
anteisoheptadecanoyl-Phosphatidylglycerophosphate phosphohydrolase | H2O + Dianteisoheptadecanoylphosphatidylglycerophosphate => H+ + Phosphate + Dianteisoheptadecanoylphosphatidylglycerol | cytosol | 3.1.3.27 | smc04406 or (smc04406) | -
anteisoheptadecanoyl-Diacylglycerol kinase | ATP + 1,2-Dianteisoheptadecanoyl-sn-glycerol <=> ADP + 1,2-dianteisoheptadecanoyl-sn-glycerol 3-phosphate | cytosol | 2.7.1.107 | smc04213 or smc04213 | -
FACOAL170(ISO) | CoA + H+ + ATP + fa11 => PPi + AMP + fa11coa | cytosol | 6.2.1.3 | (smc00592 or smc02162 or smc00965 or smc00261) or ((smc00592 or smc02162 or smc00965 or smc00261) or (Annotation_Ak83.CDS.10657 or Annotation_Ak83.CDS.9022)) | -
isoheptadecanoyl-glycerol-3-phosphate O-acyltransferase | Glycerol-3-phosphate + fa11coa => CoA + 1-isoheptadecanoyl-sn-glycerol 3-phosphate | cytosol | 2.3.1.15 | (smc01362 and smc01784) or ((smc01362 and smc01784)) | -
isoheptadecanoyl-1-acylglycerol-3-phosphate O-acyltransferase | fa11coa + 1-isoheptadecanoyl-sn-glycerol 3-phosphate => CoA + 1,2-diisoheptadecanoyl-sn-glycerol 3-phosphate | cytosol | 2.3.1.51 | (smc02158 or smc01116) or ((smc02158 or smc01116)) | -
isoheptadecanoyl-phosphatidate cytidylyltransferase | CTP + 1,2-diisoheptadecanoyl-sn-glycerol 3-phosphate <=> PPi + CDP-1,2-diisoheptadecanoylglycerol | cytosol | 2.7.7.41 | (smc02157 or smc02096) or ((smc02157 or smc02096)) | -
isoheptadecanoyl-CDPdiacylglycerol-serine O-phosphatidyltransferase | L-Serine + CDP-1,2-diisoheptadecanoylglycerol => H+ + CMP + Diisoheptadecanoylphosphatidylserine | cytosol | 2.7.8.8 | smc00552 or (smc00552) | -
isoheptadecanoyl-phosphatidylserine decarboxylase | 2 H+ + Diisoheptadecanoylphosphatidylserine <=> CO2 + Diisoheptadecanoylphosphatidylethanolamine | cytosol | 4.1.1.65 | smc00551 or (smc00551) | -
isoheptadecanoyl-CDPdiacylglycerol:sn-glycerol-3-phosphate 3-phosphatidyltransferase | Glycerol-3-phosphate + CDP-1,2-diisoheptadecanoylglycerol <=> CMP + Diisoheptadecanoylphosphatidylglycerophosphate | cytosol | 2.7.8.5 | (smc02159 or smc00601) or ((smc02159 or smc00601)) | -
isoheptadecanoyl-Phosphatidylglycerophosphate phosphohydrolase | H2O + Diisoheptadecanoylphosphatidylglycerophosphate => H+ + Phosphate + Diisoheptadecanoylphosphatidylglycerol | cytosol | 3.1.3.27 | smc04406 or (smc04406) | -
isoheptadecanoyl-Diacylglycerol kinase | ATP + 1,2-Diisoheptadecanoyl-sn-glycerol <=> ADP + 1,2-diisoheptadecanoyl-sn-glycerol 3-phosphate | cytosol | 2.7.1.107 | smc04213 or smc04213 | -
MECDPDH | NADH + H+ + 2-C-methyl-D-erythritol2-4-cyclodiphosphate => NAD + H2O + 1-Hydroxy-2-methyl-2-butenyl 4-diphosphate | cytosol | - | smc03888 or (smc03888) | -
DNA synthesis | 100 H2O + 100 ATP + 18.95 dATP + 31.05 dGTP + 18.95 TTP + 31.05 dCTP => DNA + 100 PPi + 100 H+ + 100 Phosphate + 100 ADP | cytosol | - | (smc01231 and smc02782 and smc01567 and unknown genes and smc02802 and (smc03788 or Annotation_Ak83.CDS.8364 or smc01375) and (smc00024 or smc01910) and smc01233 and smc02069 and unknown gene and (smc03959) and smc02070 and smc01018 and smc01364 and (smc00617 or smc01167) and smc02905 and smc01461 and smc00415 and smc02496 and unknown gene and smc01878 and smc01761) or (smc01231 and smc02782 and smc01567 and unknown genes and smc02802 and (smc03788 or smc01375) and (smc00024 or smc01910) and smc01233 and smc02069 and unknown gene and (smc03959) and smc02070 and smc01018 and smc01364 and (smc00617 or smc01167) and smc02905 and smc01461 and smc00415 and smc02496 and unknown gene and smc01878 and smc01761) | -
iron (III) dicitrate transport via ABC system | 2 Citrate [extracellular space] + fe3 [extracellular space] + H2O [cytosol] + ATP [cytosol] => fe3 [cytosol] + H+ [cytosol] + Phosphate [cytosol] + ADP [cytosol] + 2 Citrate [cytosol] | several | - | Annotation_Ak83.CDS.9947 | -
Citrate oxaloacetate-lyase ((pro-3S)-CH2COO- -->acetate) | Citrate <=> Acetate + Oxaloacetate | cytosol | 4.1.3.6 | smc03793 or smc03793 | -
Nod factor backbone deacetylase | H2O + cpdNFIM4 <=> H+ + Acetate + cpdNFIM5 | cytosol | - | Annotation_Ak83.CDS.8898 | -
Nod factor acetyltransferase | Acetyl-CoA + cpdNFIM5 <=> CoA + H+ + cpdNFIM6 | cytosol | - | Annotation_Ak83.CDS.8961 | -
Nod factor acyltransferase | cpdNFIM1 + cpdNFIM6 <=> ACP + cpdNFIM7 | cytosol | - | Annotation_Ak83.CDS.8897 | -